One subsystem of v4.1.2 (Halion1/dFBA-Y.lipo), a genome-scale metabolic model of Yarrowia lipolytica: 16 reactions and 13 genes.

- ATP + L-aspartate => 4-phospho-L-aspartate + ADP in the cytoplasm. aspartate kinase (EC 2.7.2.4), encoded by YALI0D11704g. PMID 9315655. Reaction included due to orthology and bidirectional BLAST with S. cerevisiae gene, added by getModelFromHomology
- 4-phospho-L-aspartate + H+ + NADPH => L-aspartate 4-semialdehyde + NADP(+) + phosphate in the cytoplasm. aspartate-semialdehyde dehydrogenase (EC 1.2.1.11), encoded by YALI0D13596g. PMID 2570346. Reaction included due to orthology and bidirectional BLAST with S. cerevisiae gene, added by getModelFromHomology
- H+ + L-aspartate 4-semialdehyde + NADH => L-homoserine + NAD in the cytoplasm. homoserine dehydrogenase (NADH) (EC 1.1.1.3), encoded by YALI0D01089g. PMID 8500624, 11341914. Reaction included due to orthology and bidirectional BLAST with S. cerevisiae gene, added by getModelFromHomology
- H+ + L-aspartate 4-semialdehyde + NADPH => L-homoserine + NADP(+) in the cytoplasm. homoserine dehydrogenase (NADP) (EC 1.1.1.3), encoded by YALI0D01089g. PMID 8500624. Reaction included due to orthology and bidirectional BLAST with S. cerevisiae gene, added by getModelFromHomology
- 2-oxoglutarate + acetyl-CoA + H2O => CoA + H+ + homocitrate in the nucleus. homocitrate synthase (EC 2.3.3.14), encoded by YALI0F31075g. Reaction included due to orthology and bidirectional BLAST with S. cerevisiae gene, added by getModelFromHomology
- 2-oxoglutarate + acetyl-CoA + H2O => CoA + H+ + homocitrate in the mitochondrion. homocitrate synthase (EC 2.3.3.14), encoded by YALI0F31075g. Reaction included due to orthology and bidirectional BLAST with S. cerevisiae gene, added by getModelFromHomology
- homocitrate <=> but-1-ene-1,2,4-tricarboxylic acid + H2O in the mitochondrion. 2-methylcitrate dehydratase (EC 4.2.1.36), encoded by YALI0E02728g. PMID 5908136. Reaction included due to orthology and bidirectional BLAST with S. cerevisiae gene, added by getModelFromHomology
- but-1-ene-1,2,4-tricarboxylic acid + H2O <=> homoisocitrate in the mitochondrion. homoacontinate hydratase (EC 4.2.1.36), encoded by YALI0E02728g. PMID 2507177. Reaction included due to orthology and bidirectional BLAST with S. cerevisiae gene, added by getModelFromHomology
- homoisocitrate + NAD => 2-oxoadipic acid + CO2 + H+ + NADH in the mitochondrion. homoisocitrate dehydrogenase (EC 1.1.1.87), encoded by YALI0D10593g. PMID 10714900. Reaction included due to orthology and bidirectional BLAST with S. cerevisiae gene, added by getModelFromHomology
- 2-oxoadipic acid + L-glutamate <=> 2-oxoglutarate + L-2-aminoadipate in the cytoplasm. 2-aminoadipate transaminase (EC 2.6.1.39, 2.6.1.57, 2.6.1.7), encoded by YALI0E08360g or YALI0E20977g or YALI0E28787g. PMID 10714900, 19342587. Reaction included due to orthology and bidirectional BLAST with S. cerevisiae gene, added by getModelFromHomology
- 2-oxoglutarate + L-phenylalanine <=> keto-phenylpyruvate + L-glutamate in the cytoplasm. phenylalanine transaminase (EC 2.6.1.39, 2.6.1.57), encoded by YALI0E20977g. PMID 9491082, 9491083. Reaction included due to orthology and bidirectional BLAST with S. cerevisiae gene, added by getModelFromHomology
- H+ + L-allysine + L-glutamate + NADPH => H2O + L-saccharopine + NADP(+) in the cytoplasm. saccharopine dehydrogenase (NADP, L-glutamate forming) (EC 1.5.1.10), encoded by YALI0D22891g. PMID 3123231. Reaction included due to orthology and bidirectional BLAST with S. cerevisiae gene, added by getModelFromHomology
- H2O + L-saccharopine + NAD => 2-oxoglutarate + H+ + L-lysine + NADH in the cytoplasm. saccharopine dehydrogenase (NAD, L-lysine forming) (EC 1.5.1.7), encoded by YALI0B15444g. PMID 3928261. Reaction included due to orthology and bidirectional BLAST with S. cerevisiae gene, added by getModelFromHomology
- 2-oxoglutarate + L-tryptophan => indole-3-pyruvate + L-glutamate in the cytoplasm. tryptophan transaminase (EC 2.6.1.39, 2.6.1.57), encoded by YALI0E20977g. PMID 9491082, 9491083. Reaction included due to orthology and bidirectional BLAST with S. cerevisiae gene, added by getModelFromHomology
- 3-(4-hydroxyphenyl)pyruvate + L-glutamate <=> 2-oxoglutarate + L-tyrosine in the cytoplasm. tyrosine transaminase (EC 2.6.1.39, 2.6.1.57), encoded by YALI0E20977g. PMID 9491082, 9491083. Reaction included due to orthology and bidirectional BLAST with S. cerevisiae gene, added by getModelFromHomology
- ATP + H+ + L-2-aminoadipate + NADPH => AMP + diphosphate + L-allysine + NADP(+) in the cytoplasm. L-aminoadipate-semialdehyde dehydrogenase (NADPH) (EC 1.2.1.31, 1.2.1.95, 2.7.8.7), encoded by YALI0E06457g and YALI0E09306g. PMID 3928261. Reaction included due to orthology with S. cerevisiae gene, added by getModelFromHomology

Subsystem: Lysine biosynthesis